# Metabolic pathways - Chelonus insularis (part 5 of 7)
KEGG pathway cins01100
Organism: Chelonus insularis (Eukaryotes > Animals > Insects > Hymenoptera)
Projected from a reference pathway through KEGG orthologs, so not all of it need apply to this organism.

Further reactions
- 2-Oxoglutarate <=> L-Glutamate. L-Glutamate + NAD+ + H2O <=> 2-Oxoglutarate + Ammonia + NADH + H+ (R00243, EC 1.4.1.3). Catalysed by glutamate dehydrogenase (NAD(P)+): Gdh.
- Glyoxylate <=> Glycolate. Glycolate + NADP+ <=> Glyoxylate + NADPH + H+ (R00465, EC 1.1.1.79). Catalysed by glyoxylate/hydroxypyruvate reductase: 118074531.
- (4R)-4-Hydroxy-2-oxoglutarate <=> L-erythro-4-Hydroxyglutamate. L-erythro-4-Hydroxyglutamate + 2-Oxoglutarate <=> (4R)-4-Hydroxy-2-oxoglutarate + L-Glutamate (R05052, EC 2.6.1.1). Catalysed by aspartate aminotransferase, cytoplasmic: Got1; aspartate aminotransferase, mitochondrial: Got2.
- L-erythro-4-Hydroxyglutamate <=> L-1-Pyrroline-3-hydroxy-5-carboxylate. L-1-Pyrroline-3-hydroxy-5-carboxylate + NAD+ + 2 H2O <=> L-erythro-4-Hydroxyglutamate + NADH + H+ (R04444, EC 1.2.1.88). Catalysed by 1-pyrroline-5-carboxylate dehydrogenase: P5CDh1.
- L-erythro-4-Hydroxyglutamate <=> L-1-Pyrroline-3-hydroxy-5-carboxylate. L-1-Pyrroline-3-hydroxy-5-carboxylate + NADP+ + 2 H2O <=> L-erythro-4-Hydroxyglutamate + NADPH + H+ (R04445, EC 1.2.1.88). Catalysed by 1-pyrroline-5-carboxylate dehydrogenase: P5CDh1.
- L-erythro-4-Hydroxyglutamate <=> L-4-Hydroxyglutamate semialdehyde. L-erythro-4-Hydroxyglutamate + NADH + H+ <=> L-4-Hydroxyglutamate semialdehyde + NAD+ + H2O (R05051, EC 1.2.1.88). Catalysed by 1-pyrroline-5-carboxylate dehydrogenase: P5CDh1.
- L-Serine + Glyoxylate <=> Glycine + Hydroxypyruvate. L-Serine + Pyruvate <=> Hydroxypyruvate + L-Alanine (R00585, EC 2.6.1.51). Catalysed by alanine-glyoxylate transaminase / serine-glyoxylate transaminase / serine-pyruvate transaminase: Agxt.
- Pyridoxine <=> Pyridoxine phosphate. ATP + Pyridoxine <=> ADP + Pyridoxine phosphate (R01909, EC 2.7.1.35). Catalysed by pyridoxine kinase: Pdxk (118073866).
- Pyridoxine <=> Pyridoxine phosphate. Pyridoxine + Orthophosphate <=> Pyridoxine phosphate + H2O (R01911, EC 3.1.3.74). Catalysed by pyridoxal phosphate phosphatase PHOSPHO2: 118069933.
- Hydroxypyruvate <=> 2-Hydroxy-3-oxopropanoate (R01394, EC 5.3.1.22). Catalysed by hydroxypyruvate isomerase: Gip (118072768).
- Glycine <=> L-2-Amino-3-oxobutanoic acid. Acetyl-CoA + Glycine <=> CoA + L-2-Amino-3-oxobutanoic acid (R00371, EC 2.3.1.29). Catalysed by glycine C-acetyltransferase: Gcat (118065444).
- Glycine <=> L-Threonine. L-Threonine <=> Glycine + Acetaldehyde (R00751, EC 4.1.2.48). Catalysed by threonine aldolase: 118067473.
- L-Threonine <=> L-2-Amino-3-oxobutanoic acid. L-Threonine + NAD+ <=> L-2-Amino-3-oxobutanoic acid + NADH + H+ (R01465, EC 1.1.1.103). Catalysed by threonine 3-dehydrogenase: Tdh (118066504).
- D-Aspartate <=> Oxaloacetate. D-Aspartate + H2O + Oxygen <=> Oxaloacetate + Ammonia + Hydrogen peroxide (R00359, EC 1.4.3.1). Catalysed by D-aspartate oxidase: Daao1 (118064456).
- Acetate <=> Acetyl adenylate. ATP + Acetate <=> Diphosphate + Acetyl adenylate (R00316, EC 6.2.1.1). Catalysed by acetyl-CoA synthetase: AcCoAS.
- Acetyl adenylate <=> Acetyl-CoA. Acetyl adenylate + CoA <=> AMP + Acetyl-CoA (R00236, EC 6.2.1.1). Catalysed by acetyl-CoA synthetase: AcCoAS.
- Acetaldehyde <=> Acetate. Acetaldehyde + NAD+ + H2O <=> Acetate + NADH + H+ (R00710, EC 1.2.1.3). Catalysed by aldehyde dehydrogenase (NAD+): Aldh, 118070821, 118070822; aldehyde dehydrogenase family 7 member A1: Aldh7A1.
- Acetaldehyde <=> Acetate. Acetaldehyde + NADP+ + H2O <=> Acetate + NADPH + H+ (R00711, EC 1.2.1.5). Catalysed by aldehyde dehydrogenase (NAD(P)+): Aldh-III.
- Acetyl phosphate <=> Acetate. Acetyl phosphate + H2O <=> Acetate + Orthophosphate (R00317, EC 3.6.1.7). Catalysed by acylphosphatase: 118070125, 118074759.
- Pyruvate <=> Acetyl-CoA. Pyruvate + CoA + NAD+ <=> Acetyl-CoA + CO2 + NADH + H+ (R00209, EC 1.2.1.104). Catalysed by pyruvate dehydrogenase E1 component subunit alpha: 118068117; pyruvate dehydrogenase E1 component subunit beta: Pdhb (118068815); dihydrolipoyl dehydrogenase: 118071313; pyruvate dehydrogenase E2 component (dihydrolipoyllysine-residue acetyltransferase): muc (118065044), 118074667.
- Pyruvate <=> (S)-Lactate. (S)-Lactate + NAD+ <=> Pyruvate + NADH + H+ (R00703, EC 1.1.1.27). Catalysed by L-lactate dehydrogenase: 118075005, 118075017, 118075018.
- Pyruvate <=> L-Cysteine. L-Cysteine + H2O <=> Hydrogen sulfide + Pyruvate + Ammonia (R00782, EC 4.4.1.1, 4.4.1.13). Catalysed by kynurenine---oxoglutarate transaminase / cysteine-S-conjugate beta-lyase / glutamine---phenylpyruvate transaminase: Kyat; cystathionine gamma-lyase: Cth.
- L-Cystine <=> Thiocysteine. L-Cystine + H2O <=> Pyruvate + Ammonia + Thiocysteine (R02408, EC 4.4.1.1, 4.4.1.13). Catalysed by kynurenine---oxoglutarate transaminase / cysteine-S-conjugate beta-lyase / glutamine---phenylpyruvate transaminase: Kyat; cystathionine gamma-lyase: Cth.
- L-Cysteate <=> 3-Sulfopyruvate. L-Cysteate + 2-Oxoglutarate <=> 3-Sulfopyruvate + L-Glutamate (R02433, EC 2.6.1.1). Catalysed by aspartate aminotransferase, cytoplasmic: Got1; aspartate aminotransferase, mitochondrial: Got2.
- 3-Sulfinylpyruvate <=> 3-Sulfino-L-alanine. 3-Sulfino-L-alanine + 2-Oxoglutarate <=> 3-Sulfinylpyruvate + L-Glutamate (R02619, EC 2.6.1.1). Catalysed by aspartate aminotransferase, cytoplasmic: Got1; aspartate aminotransferase, mitochondrial: Got2.
- L-Cysteine + [Enzyme]-cysteine <=> [Enzyme]-S-sulfanylcysteine. [Enzyme]-cysteine + L-Cysteine <=> [Enzyme]-S-sulfanylcysteine + L-Alanine (R07460, EC 2.8.1.7). Catalysed by cysteine desulfurase: Nfs1 (118072249).
- 3-Sulfino-L-alanine <=> Hypotaurine. 3-Sulfino-L-alanine <=> Hypotaurine + CO2 (R02466, EC 4.1.1.15, 4.1.1.29). Catalysed by glutamate decarboxylase: Gad1; sulfinoalanine decarboxylase / aspartate 1-decarboxylase: 118067779, black.
- Taurine <=> L-Cysteate. L-Cysteate <=> Taurine + CO2 (R01682, EC 4.1.1.15, 4.1.1.29). Catalysed by glutamate decarboxylase: Gad1; sulfinoalanine decarboxylase / aspartate 1-decarboxylase: 118067779, black.
- Mercaptopyruvate <=> L-Cysteine. L-Cysteine + 2-Oxoglutarate <=> Mercaptopyruvate + Glutamate (R00896, EC 2.6.1.1). Catalysed by aspartate aminotransferase, cytoplasmic: Got1; aspartate aminotransferase, mitochondrial: Got2.
- Phosphoenolpyruvate <=> Pyruvate. Nucleoside triphosphate + Pyruvate <=> NDP + Phosphoenolpyruvate (R02320, EC 2.7.1.40). Catalysed by pyruvate kinase: 118068952.
- 2-Oxoglutarate <=> Succinyl-CoA. 2-Oxoglutarate + CoA + NAD+ <=> Succinyl-CoA + CO2 + NADH + H+ (R08549, EC 1.2.1.105). Catalysed by 2-oxoglutarate dehydrogenase E1 component: Nc73EF; dihydrolipoyl dehydrogenase: 118071313; 2-oxoglutarate dehydrogenase E2 component (dihydrolipoamide succinyltransferase): 118067455.
- D-Glutamate <=> D-Glutamine. D-Glutamine + H2O <=> D-Glutamate + Ammonia (R01579, EC 3.5.1.2). Catalysed by glutaminase: GLS.
- 2-Methylpropanoyl-CoA <=> 2-Methylprop-2-enoyl-CoA. 2-Methylpropanoyl-CoA + Acceptor <=> 2-Methylprop-2-enoyl-CoA + Reduced acceptor (R02661, EC 1.3.8.1, 1.3.8.5, 1.3.8.7). Catalysed by butyryl-CoA dehydrogenase: Arc42; acyl-CoA dehydrogenase: Mcad; short-chain 2-methylacyl-CoA dehydrogenase: 118067727.
- 2-Methylprop-2-enoyl-CoA <=> (S)-3-Hydroxyisobutyryl-CoA. 2-Methylprop-2-enoyl-CoA + H2O <=> (S)-3-Hydroxyisobutyryl-CoA (R04224, EC 4.2.1.17). Catalysed by enoyl-CoA hydratase: Echs1; enoyl-CoA hydratase / long-chain 3-hydroxyacyl-CoA dehydrogenase: Mtpalpha.
- (S)-3-Hydroxyisobutyryl-CoA <=> (S)-3-Hydroxyisobutyrate. (S)-3-Hydroxyisobutyryl-CoA + H2O <=> CoA + (S)-3-Hydroxyisobutyrate (R05064, EC 3.1.2.4). Catalysed by 3-hydroxyisobutyryl-CoA hydrolase: Hibch.
- (S)-3-Hydroxyisobutyrate <=> (S)-Methylmalonate semialdehyde. (S)-3-Hydroxyisobutyrate + NAD+ <=> (S)-Methylmalonate semialdehyde + NADH + H+ (R05066, EC 1.1.1.31). Catalysed by 3-hydroxyisobutyrate/3-hydroxypropionate dehydrogenase: 118075136.
- (S)-Methylmalonate semialdehyde <=> Propanoyl-CoA. (S)-Methylmalonate semialdehyde + CoA + NAD+ <=> Propanoyl-CoA + CO2 + NADH + H+ (R00935, EC 1.2.1.27). Catalysed by malonate-semialdehyde dehydrogenase (acetylating) / methylmalonate-semialdehyde dehydrogenase: 118074550.
- (S)-Methylmalonate semialdehyde <=> Methylmalonate. (S)-Methylmalonate semialdehyde + NAD+ + H2O <=> Methylmalonate + NADH + H+ (R03869, EC 1.2.1.3). Catalysed by aldehyde dehydrogenase (NAD+): Aldh, 118070821, 118070822; aldehyde dehydrogenase family 7 member A1: Aldh7A1.
- (S)-Methylmalonate semialdehyde <=> L-3-Aminoisobutanoate. L-3-Aminoisobutanoate + 2-Oxoglutarate <=> (S)-Methylmalonate semialdehyde + L-Glutamate (R04188, EC 2.6.1.22). Catalysed by 4-aminobutyrate aminotransferase / (S)-3-amino-2-methylpropionate transaminase: Gabat.
- 2-Methylpropanoyl-CoA <=> [Dihydrolipoyllysine-residue (2-methylpropanoyl)transferase] S-(2-methylpropanoyl)dihydrolipoyllysine. 2-Methylpropanoyl-CoA + Enzyme N6-(dihydrolipoyl)lysine <=> CoA + [Dihydrolipoyllysine-residue (2-methylpropanoyl)transferase] S-(2-methylpropanoyl)dihydrolipoyllysine (R02662, EC 2.3.1.168). Catalysed by 2-oxoisovalerate dehydrogenase E2 component (dihydrolipoyl transacylase): Dbct.
- (9Z,12Z,15Z)-Octadecatrienoic acid <=> Phosphatidylcholine. Phosphatidylcholine + H2O <=> 1-Acyl-sn-glycero-3-phosphocholine + (9Z,12Z,15Z)-Octadecatrienoic acid (R07859, EC 3.1.1.4). Catalysed by secretory phospholipase A2: 118064275, GXIVsPLA2 (118073656); calcium-independent phospholipase A2: iPLA2-VIA (118066845).
- Phosphatidylcholine <=> Phosphatidate. Phosphatidylcholine + H2O <=> Phosphatidate + Choline (R01310, EC 3.1.4.4). Catalysed by phospholipase D1/2: Pld (118063654); phospholipase D3/4: 118071767.
- Phosphatidylcholine <=> Phosphatidylserine. Phosphatidylcholine + L-Serine <=> Phosphatidylserine + Choline (R07377). Catalysed by phosphatidylserine synthase 1: l(3)77CDf (118071759).
- Phenylpyruvate <=> 2-Hydroxyphenylacetate. Phenylpyruvate + Oxygen <=> 2-Hydroxyphenylacetate + CO2 (R01372, EC 1.13.11.27). Catalysed by 4-hydroxyphenylpyruvate dioxygenase: Hpd.
- Phenylacetic acid <=> Phenylacetaldehyde. Phenylacetaldehyde + NAD+ + H2O <=> Phenylacetic acid + NADH + H+ (R02536, EC 1.2.1.5). Catalysed by aldehyde dehydrogenase (NAD(P)+): Aldh-III.
- Phenylacetic acid <=> Phenylacetaldehyde. Phenylacetaldehyde + NADP+ + H2O <=> Phenylacetic acid + NADPH + H+ (R02537, EC 1.2.1.5). Catalysed by aldehyde dehydrogenase (NAD(P)+): Aldh-III.
- L-Phenylalanine <=> Phenethylamine. L-Phenylalanine <=> Phenethylamine + CO2 (R00699, EC 4.1.1.28). Catalysed by aromatic-L-amino-acid/L-tryptophan decarboxylase: 118064057, Ddc.
- L-Phenylalanine <=> L-Tyrosine. Tetrahydrobiopterin + L-Phenylalanine + Oxygen <=> Dihydrobiopterin + L-Tyrosine + H2O (R01795, EC 1.14.16.1). Catalysed by phenylalanine-4-hydroxylase: Hn (118064728).
- 4-Hydroxyphenylacetaldehyde <=> 4-Hydroxyphenylacetate. 4-Hydroxyphenylacetaldehyde + NAD+ + H2O <=> 4-Hydroxyphenylacetate + NADH + H+ (R02695, EC 1.2.1.5). Catalysed by aldehyde dehydrogenase (NAD(P)+): Aldh-III.
- 4-Hydroxyphenylacetaldehyde <=> 4-Hydroxyphenylacetate. 4-Hydroxyphenylacetaldehyde + NADP+ + H2O <=> 4-Hydroxyphenylacetate + NADPH + H+ (R02697, EC 1.2.1.5). Catalysed by aldehyde dehydrogenase (NAD(P)+): Aldh-III.
- Caffeate <=> Caffeoyl-CoA. ATP + Caffeate + CoA <=> AMP + Diphosphate + Caffeoyl-CoA (R01943, EC 6.2.1.12). Catalysed by 4-coumarate--CoA ligase: 118071630.
- Ferulate <=> Feruloyl-CoA. ATP + Ferulate + CoA <=> AMP + Diphosphate + Feruloyl-CoA (R02194, EC 6.2.1.12). Catalysed by 4-coumarate--CoA ligase: 118071630.
- Sinapate <=> Sinapoyl-CoA. ATP + Sinapate + CoA <=> AMP + Diphosphate + Sinapoyl-CoA (R02221, EC 6.2.1.12). Catalysed by 4-coumarate--CoA ligase: 118071630.
- 5-Hydroxyferulic acid <=> 5-Hydroxyferuloyl-CoA. 5-Hydroxyferulic acid + CoA + ATP <=> 5-Hydroxyferuloyl-CoA + AMP + Diphosphate (R06583, EC 6.2.1.12). Catalysed by 4-coumarate--CoA ligase: 118071630.
- 4-Coumaryl alcohol <=> p-Hydroxyphenyl lignin (R04007, EC 1.11.1.7). Catalysed by peroxidase: 118069279; peroxiredoxin 6: Prx6a (118070690).
- Coniferyl alcohol <=> Guaiacyl lignin (R02596, EC 1.11.1.7). Catalysed by peroxidase: 118069279; peroxiredoxin 6: Prx6a.
- Sinapyl alcohol <=> Syringyl lignin (R03919, EC 1.11.1.7). Catalysed by peroxidase: 118069279; peroxiredoxin 6: Prx6a.
- 2,3-Bisphospho-D-glycerate <=> 2-Phospho-D-glycerate. 2,3-Bisphospho-D-glycerate + H2O <=> 2-Phospho-D-glycerate + Orthophosphate (R09532, EC 3.1.3.80). Catalysed by multiple inositol-polyphosphate phosphatase / 2,3-bisphosphoglycerate 3-phosphatase: 118074526.
- D-Ribulose 5-phosphate <=> D-Ribulose. ATP + D-Ribulose <=> ADP + D-Ribulose 5-phosphate (R01526, EC 2.7.1.47). Catalysed by D-ribulokinase: 118073082.
- GMP <=> GDP. GDP + H2O <=> GMP + Orthophosphate (R00328, EC 3.6.1.6). Catalysed by ectonucleoside triphosphate diphosphohydrolase 5/6: NTPase (118068414); soluble calcium-activated nucleotidase 1: 118074797.
- Guanosine 3',5'-bis(diphosphate) <=> GDP. Guanosine 3',5'-bis(diphosphate) + H2O <=> GDP + Diphosphate (R00336, EC 3.1.7.2). Catalysed by guanosine-3',5'-bis(diphosphate) 3'-pyrophosphohydrolase: Mesh1 (118070594).
- GDP <=> GTP. GTP + Pyruvate <=> GDP + Phosphoenolpyruvate (R00430, EC 2.7.1.40). Catalysed by pyruvate kinase: 118068952.
- GTP <=> 3',5'-Cyclic GMP. GTP <=> 3',5'-Cyclic GMP + Diphosphate (R00434, EC 4.6.1.1, 4.6.1.2). Catalysed by adenylate cyclase: ACXD (118068602); guanylate cyclase, other: 118065470, Gyc88E (118066091), 118072742; adenylate cyclase 2: Adcy2 (118068550); adenylate cyclase 3: Ac3 (118068472); adenylate cyclase 5: 118068103; adenylate cyclase 10: 118068303; guanylate cyclase soluble subunit alpha: Gycalpha99B (118066010); guanylate cyclase soluble subunit beta: Gycbeta100B (118066043); guanylate cyclase 2F: 118067595; atrial natriuretic peptide receptor 1: 118067775, 118071855.
- 3',5'-Cyclic GMP <=> GMP. 3',5'-Cyclic GMP + H2O <=> GMP (R01234, EC 3.1.4.17, 3.1.4.35). Catalysed by dual 3',5'-cyclic-AMP and -GMP phosphodiesterase 11: Pde11 (118065060); calcium/calmodulin-dependent 3',5'-cyclic nucleotide phosphodiesterase: 118073317; retinal rod rhodopsin-sensitive cGMP 3',5'-cyclic phosphodiesterase subunit delta: PrBP (118066222); high affinity cGMP-specific 3',5'-cyclic phosphodiesterase 9: Pde9 (118075121); cGMP-specific 3',5'-cyclic phosphodiesterase, invertebrate: Pde6 (118066132); cGMP-dependent 3',5'-cyclic phosphodiesterase: 118066726.
- Xanthosine 5'-phosphate <=> Xanthosine. Xanthosine 5'-phosphate + H2O <=> Xanthosine + Orthophosphate (R02719, EC 3.1.3.5). Catalysed by 5'-nucleotidase: Nt5b; 5'-nucleotidase: 118067745, 118071611, 118071612, 118072128, 118074983, 118074988.
- Xanthosine <=> Xanthine. Xanthosine + Orthophosphate <=> Xanthine + alpha-D-Ribose 1-phosphate (R02297, EC 2.4.2.1). Catalysed by purine-nucleoside phosphorylase: 118067546.
- 1,7-Dimethylxanthine <=> 1,7-Dimethyluric acid. 1,7-Dimethylxanthine + Oxygen + H2O <=> 1,7-Dimethyluric acid + Hydrogen peroxide (R07977, EC 1.17.3.2). Catalysed by xanthine dehydrogenase/oxidase: 118066936, ry.
- dGTP <=> dGMP. dGTP + H2O <=> dGMP + Diphosphate (R01855, EC 3.6.1.-). Catalysed by XTP/dITP diphosphohydrolase: 118066511.
- Deoxyguanosine <=> dGMP. dGMP + H2O <=> Deoxyguanosine + Orthophosphate (R01968, EC 3.1.3.5, 3.1.3.89). Catalysed by 5'-nucleotidase: Nt5b; 5'-deoxynucleotidase: 118063672; 5'-nucleotidase: 118067745, 118071611, 118071612, 118072128, 118074983, 118074988.
- Deoxyguanosine <=> Guanine. Deoxyguanosine + Orthophosphate <=> Guanine + 2-Deoxy-D-ribose 1-phosphate (R01969, EC 2.4.2.1). Catalysed by purine-nucleoside phosphorylase: 118067546.
- Dihydrofolate <=> Folate. Dihydrofolate + NAD+ <=> Folate + NADH + H+ (R02235, EC 1.5.1.3). Catalysed by dihydrofolate reductase: Dhfr.
- Folate <=> Tetrahydrofolate. Tetrahydrofolate + 2 NAD+ <=> Folate + 2 NADH + 2 H+ (R00937, EC 1.5.1.3). Catalysed by dihydrofolate reductase: Dhfr.
- Tetrahydrofolate <=> 10-Formyltetrahydrofolate. 10-Formyltetrahydrofolate + NADP+ + H2O <=> Tetrahydrofolate + CO2 + NADPH + H+ (R00941, EC 1.5.1.6). Catalysed by formyltetrahydrofolate dehydrogenase: 118070886.
- Folinic acid <=> 5,10-Methenyltetrahydrofolate. ATP + Folinic acid + H+ <=> ADP + Orthophosphate + 5,10-Methenyltetrahydrofolate (R02301, EC 6.3.3.2). Catalysed by 5-formyltetrahydrofolate cyclo-ligase: 118069902, 118071380.
- Tetrahydrofolate <=> 10-Formyltetrahydrofolate. L-Methionyl-tRNA + 10-Formyltetrahydrofolate <=> Tetrahydrofolate + N-Formylmethionyl-tRNA (R03940, EC 2.1.2.9). Catalysed by methionyl-tRNA formyltransferase: 118070616.
- Tetrahydrofolate <=> 5,10-Methenyltetrahydrofolate. 5'-Phosphoribosylglycinamide + 5,10-Methenyltetrahydrofolate + H2O <=> 5'-Phosphoribosyl-N-formylglycinamide + Tetrahydrofolate (R04326, EC 2.1.2.2). Catalysed by phosphoribosylamine--glycine ligase / phosphoribosylglycinamide formyltransferase / phosphoribosylformylglycinamidine cyclo-ligase: Gart.
- Folate <=> Tetrahydrofolate. Tetrahydrofolate + 2 NADP+ <=> Folate + 2 NADPH + 2 H+ (R00940, EC 1.5.1.3). Catalysed by dihydrofolate reductase: Dhfr.
- Dihydrofolate <=> Folate. Dihydrofolate + NADP+ <=> Folate + NADPH + H+ (R02236, EC 1.5.1.3). Catalysed by dihydrofolate reductase: Dhfr.
- Methanethiol <=> Hydrogen sulfide. Methanethiol + Oxygen + H2O <=> Hydrogen sulfide + Formaldehyde + Hydrogen peroxide (R01851, EC 1.8.3.4). Catalysed by methanethiol oxidase: 118065524.
- AMP <=> Adenosine. ATP + Adenosine <=> ADP + AMP (R00185, EC 2.7.1.20). Catalysed by adenosine kinase: 118065049, 118073774.
- Adenosine <=> Adenine. Adenosine + Orthophosphate <=> Adenine + alpha-D-Ribose 1-phosphate (R01561, EC 2.4.2.1). Catalysed by purine-nucleoside phosphorylase: 118067546.
- AMP <=> Adenine. AMP + Diphosphate <=> Adenine + 5-Phospho-alpha-D-ribose 1-diphosphate (R00190, EC 2.4.2.7). Catalysed by adenine phosphoribosyltransferase: Aprt (118071272).
- P1,P4-Bis(5'-adenosyl)tetraphosphate <=> ATP. P1,P4-Bis(5'-adenosyl)tetraphosphate + H2O <=> ATP + AMP (R00184, EC 3.6.1.17). Catalysed by bis(5'-nucleosidyl)-tetraphosphatase: Apf (118070236).
- ATP <=> 3',5'-Cyclic AMP. ATP <=> 3',5'-Cyclic AMP + Diphosphate (R00089, EC 4.6.1.1). Catalysed by adenylate cyclase: ACXD; adenylate cyclase 2: Adcy2; adenylate cyclase 3: Ac3; adenylate cyclase 5: 118068103; adenylate cyclase 10: 118068303.
- 3',5'-Cyclic AMP <=> AMP. 3',5'-Cyclic AMP + H2O <=> AMP (R00191, EC 3.1.4.17, 3.1.4.53). Catalysed by cAMP-specific phosphodiesterase 4: dnc (118071653); dual 3',5'-cyclic-AMP and -GMP phosphodiesterase 11: Pde11; calcium/calmodulin-dependent 3',5'-cyclic nucleotide phosphodiesterase: 118073317; cGMP-dependent 3',5'-cyclic phosphodiesterase: 118066726; high affinity cAMP-specific and IBMX-insensitive 3',5'-cyclic phosphodiesterase 8: Pde8 (118070292).
- dATP <=> dADP. dATP + Pyruvate <=> dADP + Phosphoenolpyruvate (R01138, EC 2.7.1.40). Catalysed by pyruvate kinase: 118068952.
- dADP <=> dAMP. ATP + dAMP <=> ADP + dADP (R01547, EC 2.7.4.3). Catalysed by adenylate kinase: Ak2, Ak1; adenylate kinase: Ak6.
- dAMP <=> Deoxyadenosine. dAMP + H2O <=> Deoxyadenosine + Orthophosphate (R02088, EC 3.1.3.5, 3.1.3.89). Catalysed by 5'-nucleotidase: Nt5b; 5'-deoxynucleotidase: 118063672; 5'-nucleotidase: 118067745, 118071611, 118071612, 118072128, 118074983, 118074988.
- Deoxyadenosine <=> Deoxyinosine. Deoxyadenosine + H2O <=> Deoxyinosine + Ammonia (R02556, EC 3.5.4.4). Catalysed by adenosine deaminase CECR1: 118074674, 118074675.
- Deoxyadenosine <=> Adenine. Deoxyadenosine + Orthophosphate <=> Adenine + 2-Deoxy-D-ribose 1-phosphate (R02557, EC 2.4.2.1). Catalysed by purine-nucleoside phosphorylase: 118067546.
- Sulfite <=> Sulfate. Sulfite + Oxygen + H2O <=> Sulfate + Hydrogen peroxide (R00533, EC 1.8.3.1). Catalysed by sulfite oxidase: shop (118069213).
- Hydrogen sulfide <=> S-Sulfanylglutathione. Hydrogen sulfide + Glutathione + Quinone <=> S-Sulfanylglutathione + Hydroquinone (R11929, EC 1.8.5.8). Catalysed by eukaryotic sulfide quinone oxidoreductase: Sqor (118073690).
- S-Sulfanylglutathione <=> Sulfite. S-Sulfanylglutathione + Oxygen + H2O <=> Glutathione + Sulfite (R08678, EC 1.13.11.18). Catalysed by sulfur dioxygenase: 118071914.
- 1-(5'-Phosphoribosyl)-5-amino-4-imidazolecarboxamide <=> 5-Amino-4-imidazolecarboxyamide. 1-(5'-Phosphoribosyl)-5-amino-4-imidazolecarboxamide + Diphosphate <=> 5-Amino-4-imidazolecarboxyamide + 5-Phospho-alpha-D-ribose 1-diphosphate (R04378, EC 2.4.2.7). Catalysed by adenine phosphoribosyltransferase: Aprt.
- Hypoxanthine <=> Deoxyinosine. Deoxyinosine + Orthophosphate <=> Hypoxanthine + 2-Deoxy-D-ribose 1-phosphate (R02748, EC 2.4.2.1). Catalysed by purine-nucleoside phosphorylase: 118067546.
- IMP <=> GMP. IMP + Ammonia + NADP+ <=> GMP + NADPH + H+ (R01134, EC 1.7.1.7). Catalysed by GMP reductase: 118069068.
- Dimethylallyl diphosphate <=> tRNA containing 6-isopentenyladenosine. Dimethylallyl diphosphate + tRNA adenine <=> Diphosphate + tRNA containing 6-isopentenyladenosine (R01122, EC 2.5.1.75). Catalysed by tRNA dimethylallyltransferase: 118074586.
- 3-Methyl-2-oxobutanoic acid <=> [Dihydrolipoyllysine-residue (2-methylpropanoyl)transferase] S-(2-methylpropanoyl)dihydrolipoyllysine. 3-Methyl-2-oxobutanoic acid + Enzyme N6-(lipoyl)lysine <=> [Dihydrolipoyllysine-residue (2-methylpropanoyl)transferase] S-(2-methylpropanoyl)dihydrolipoyllysine + CO2 (R01701, EC 1.2.4.4). Catalysed by 2-oxoisovalerate dehydrogenase E1 component subunit alpha: BckdhA; 2-oxoisovalerate dehydrogenase E1 component subunit beta: BckdhB.
- 2-Oxobutanoate <=> 2-(alpha-Hydroxypropyl)thiamine diphosphate. 2-Oxobutanoate + Thiamin diphosphate <=> 2-(alpha-Hydroxypropyl)thiamine diphosphate + CO2 (R10996, EC 1.2.4.4). Catalysed by 2-oxoisovalerate dehydrogenase E1 component subunit alpha: BckdhA; 2-oxoisovalerate dehydrogenase E1 component subunit beta: BckdhB.
- 2-(alpha-Hydroxypropyl)thiamine diphosphate <=> Enzyme N6-(S-propyldihydrolipoyl)lysine. 2-(alpha-Hydroxypropyl)thiamine diphosphate + Enzyme N6-(lipoyl)lysine <=> Enzyme N6-(S-propyldihydrolipoyl)lysine + Thiamin diphosphate (R10997, EC 1.2.4.4). Catalysed by 2-oxoisovalerate dehydrogenase E1 component subunit alpha: BckdhA; 2-oxoisovalerate dehydrogenase E1 component subunit beta: BckdhB.
- (S)-3-Methyl-2-oxopentanoic acid <=> [Dihydrolipoyllysine-residue (2-methylpropanoyl)transferase] S-(2-methylbutanoyl)dihydrolipoyllysine. (S)-3-Methyl-2-oxopentanoic acid + Enzyme N6-(lipoyl)lysine <=> [Dihydrolipoyllysine-residue (2-methylpropanoyl)transferase] S-(2-methylbutanoyl)dihydrolipoyllysine + CO2 (R04225, EC 1.2.4.4). Catalysed by 2-oxoisovalerate dehydrogenase E1 component subunit alpha: BckdhA; 2-oxoisovalerate dehydrogenase E1 component subunit beta: BckdhB.
- (S)-2-Methylbutanoyl-CoA <=> [Dihydrolipoyllysine-residue (2-methylpropanoyl)transferase] S-(2-methylbutanoyl)dihydrolipoyllysine. (S)-2-Methylbutanoyl-CoA + Enzyme N6-(dihydrolipoyl)lysine <=> CoA + [Dihydrolipoyllysine-residue (2-methylpropanoyl)transferase] S-(2-methylbutanoyl)dihydrolipoyllysine (R03174, EC 2.3.1.168). Catalysed by 2-oxoisovalerate dehydrogenase E2 component (dihydrolipoyl transacylase): Dbct.
- D-Fructose <=> D-Fructose 6-phosphate. ATP + D-Fructose <=> ADP + D-Fructose 6-phosphate (R00760, EC 2.7.1.1). Catalysed by hexokinase: 118066421, Hex-A.
- D-Fructose 1-phosphate <=> Glycerone phosphate. D-Fructose 1-phosphate <=> Glycerone phosphate + D-Glyceraldehyde (R02568, EC 4.1.2.13). Catalysed by fructose-bisphosphate aldolase, class I: Ald1.
- beta-D-Glucose <=> beta-D-Glucose 6-phosphate. ATP + beta-D-Glucose <=> ADP + beta-D-Glucose 6-phosphate (R01600, EC 2.7.1.1). Catalysed by hexokinase: 118066421, Hex-A.
- beta-D-Glucose <=> beta-D-Glucose 6-phosphate. beta-D-Glucose + ADP <=> beta-D-Glucose 6-phosphate + AMP (R09086, EC 2.7.1.147). Catalysed by ADP-dependent glucokinase: 118075038.
- CMP <=> Cytidine. CMP + H2O <=> Cytidine + Orthophosphate (R00511, EC 3.1.3.5, 3.1.3.91). Catalysed by 5'-nucleotidase: Nt5b; 5'-nucleotidase: 118067745, 118071611, 118071612, 118072128, 118074983, 118074988; 7-methylguanosine nucleotidase: cN-IIIB (118067293).
- Cytidine <=> Uridine. Cytidine + H2O <=> Uridine + Ammonia (R01878, EC 3.5.4.5). Catalysed by cytidine deaminase: 118065024.
- Malonate <=> Malonyl-CoA. ATP + Malonate + CoA <=> AMP + Diphosphate + Malonyl-CoA (R12300, EC 6.2.1.76, 6.2.1.-). Catalysed by malonyl-CoA/methylmalonyl-CoA synthetase: Acsf3.
- CMP <=> Cytidine. ATP + Cytidine <=> ADP + CMP (R00513, EC 2.7.1.48). Catalysed by uridine kinase: l(2)k01209 (118072034), Uck (118074806).
- CMP <=> Cytidine. UTP + Cytidine <=> UDP + CMP (R00516). Catalysed by uridine kinase: l(2)k01209, Uck.
- CMP <=> Cytidine. GTP + Cytidine <=> GDP + CMP (R00517, EC 2.7.1.48). Catalysed by uridine kinase: l(2)k01209, Uck.
- CMP <=> Cytidine. dATP + Cytidine <=> dADP + CMP (R01548). Catalysed by uridine kinase: l(2)k01209, Uck.
- CMP <=> Cytidine. dGTP + Cytidine <=> dGDP + CMP (R02091). Catalysed by uridine kinase: l(2)k01209, Uck.
- CMP <=> Cytidine. dCTP + Cytidine <=> dCDP + CMP (R02371). Catalysed by uridine kinase: l(2)k01209, Uck.
- CMP <=> Cytidine. dUTP + Cytidine <=> dUDP + CMP (R02372). Catalysed by uridine kinase: l(2)k01209, Uck.
- CDP <=> CMP. ATP + CMP <=> ADP + CDP (R00512, EC 2.7.4.14). Catalysed by UMP-CMP kinase: Dak1.
- dUDP <=> dUMP. ATP + dUMP <=> ADP + dUDP (R02098, EC 2.7.4.9). Catalysed by dTMP kinase: 118070856.
- dUMP <=> dCMP. dCMP + H2O <=> dUMP + Ammonia (R01663, EC 3.5.4.12). Catalysed by dCMP deaminase: 118074932.
- L-Serine <=> L-Cysteine. L-Serine + Hydrogen sulfide <=> L-Cysteine + H2O (R00891, EC 4.2.1.22). Catalysed by cystathionine beta-synthase: Cbs.
- L-Serine <=> 5,10-Methylenetetrahydromethanopterin. L-Serine + 5,6,7,8-Tetrahydromethanopterin <=> 5,10-Methylenetetrahydromethanopterin + Glycine + H2O (R09099, EC 2.1.2.1). Catalysed by glycine hydroxymethyltransferase: Shmt.
- UDP-N-acetyl-alpha-D-glucosamine <=> Chitin. UDP-N-acetyl-alpha-D-glucosamine + Chitin <=> UDP + Chitin (R02335, EC 2.4.1.16). Catalysed by chitin synthase: 118066677, 118070002, kkv (118071698).
- Chitin <=> N-Acetyl-D-glucosamine. Chitin + H2O <=> N-Acetyl-D-glucosamine + Chitin (R01206, EC 3.2.1.14). Catalysed by chitinase: 118063756, Cht7 (118063834), 118071250, 118071319, 118071356, 118071360, Cht10 (118074002), Cht5 (118074662).
- Chitin <=> Chitobiose. Chitin + H2O <=> Chitobiose + Chitin (R02334, EC 3.2.1.14). Catalysed by chitinase: 118063756, Cht7, 118071250, 118071319, 118071356, 118071360, Cht10, Cht5.
- Chitobiose <=> N-Acetyl-D-glucosamine. Chitobiose + H2O <=> 2 N-Acetyl-D-glucosamine (R00022, EC 3.2.1.52). Catalysed by hexosaminidase: Hexo2, 118068502, Hexo1.
- Uroporphyrinogen I <=> Coproporphyrinogen I. Uroporphyrinogen I <=> Coproporphyrinogen I + 4 CO2 (R04972, EC 4.1.1.37). Catalysed by uroporphyrinogen decarboxylase: Urod.
- Heme <=> Cytochrome c. Cytochrome c <=> Apocytochrome c + Heme (R02480, EC 4.4.1.17). Catalysed by cytochrome c heme-lyase: Cchl (118064852).
- Heme <=> Heme O. Heme + H2O + trans,trans-Farnesyl diphosphate <=> Heme O + Diphosphate (R07411, EC 2.5.1.141). Catalysed by heme o synthase: Cox10 (118074321).
- Heme O <=> Heme A. Heme O + H2O + 2 Acceptor <=> Heme A + 2 Reduced acceptor (R07412, EC 1.17.99.9). Catalysed by heme a synthase: 118072570.
- L-Proline <=> Hydroxyproline. L-Proline + 2-Oxoglutarate + Oxygen <=> Hydroxyproline + Succinate + CO2 (R01252, EC 1.14.11.2). Catalysed by prolyl 4-hydroxylase: PH4alphaEFB (118066414).
- Hydroxyproline <=> L-1-Pyrroline-3-hydroxy-5-carboxylate. Hydroxyproline + NAD+ <=> L-1-Pyrroline-3-hydroxy-5-carboxylate + NADH + H+ (R03291, EC 1.5.1.2). Catalysed by pyrroline-5-carboxylate reductase: P5cr, P5cr-2.
- Hydroxyproline <=> L-1-Pyrroline-3-hydroxy-5-carboxylate. Hydroxyproline + NADP+ <=> L-1-Pyrroline-3-hydroxy-5-carboxylate + NADPH + H+ (R03293, EC 1.5.1.2). Catalysed by pyrroline-5-carboxylate reductase: P5cr, P5cr-2.
- alpha-D-Ribose 1-phosphate <=> D-Ribose 5-phosphate (R01057, EC 5.4.2.2, 5.4.2.7). Catalysed by phosphoglucomutase: Pgm1; phosphoglucomutase / phosphopentomutase: Pgm2a.
- UMP <=> Uridine. UMP + H2O <=> Uridine + Orthophosphate (R00963, EC 3.1.3.5). Catalysed by 5'-nucleotidase: Nt5b; 5'-nucleotidase: 118067745, 118071611, 118071612, 118072128, 118074983, 118074988.
- UMP <=> Uridine. UTP + Uridine <=> UDP + UMP (R00967). Catalysed by uridine kinase: l(2)k01209, Uck.
- UMP <=> Uridine. GTP + Uridine <=> GDP + UMP (R00968, EC 2.7.1.48). Catalysed by uridine kinase: l(2)k01209, Uck.
- UMP <=> Uridine. ITP + Uridine <=> IDP + UMP (R00970). Catalysed by uridine kinase: l(2)k01209, Uck.
- UMP <=> Uridine. dGTP + Uridine <=> dGDP + UMP (R01880). Catalysed by uridine kinase: l(2)k01209, Uck.
- UMP <=> Uridine. dTTP + Uridine <=> dTDP + UMP (R02097). Catalysed by uridine kinase: l(2)k01209, Uck.
- UMP <=> Uridine. dCTP + Uridine <=> dCDP + UMP (R02327). Catalysed by uridine kinase: l(2)k01209, Uck.
- UMP <=> Uridine. dUTP + Uridine <=> dUDP + UMP (R02332). Catalysed by uridine kinase: l(2)k01209, Uck.
- Riboflavin <=> FMN. FMN + H2O <=> Riboflavin + Orthophosphate (R00548, EC 3.1.3.2). Catalysed by low molecular weight phosphotyrosine protein phosphatase: 118063951; lysosomal acid phosphatase: 118070295.
- Thiamin diphosphate <=> Thiamin triphosphate. Thiamin diphosphate + ADP <=> Thiamin triphosphate + AMP (R11319, EC 2.7.4.3). Catalysed by adenylate kinase: Ak2, Ak1.
- 1-Phosphatidyl-D-myo-inositol <=> Inositol 1-phosphate. 1-Phosphatidyl-D-myo-inositol + H2O <=> Inositol 1-phosphate + 1,2-Diacyl-sn-glycerol (R03332, EC 3.1.4.11). Catalysed by phosphatidylinositol phospholipase C, gamma-1: sl; phosphatidylinositol phospholipase C, beta: 118068662, Plc21C, 118074612; phosphatidylinositol phospholipase C, epsilon: 118066021.
- Inositol 1-phosphate <=> myo-Inositol. Inositol 1-phosphate + H2O <=> myo-Inositol + Orthophosphate (R01185, EC 3.1.3.25). Catalysed by myo-inositol-1(or 4)-monophosphatase: 118066684, 118070975, 118070976, 118070977.
- myo-Inositol + CDP-diacylglycerol <=> 1-Phosphatidyl-D-myo-inositol. CDP-diacylglycerol + myo-Inositol <=> CMP + 1-Phosphatidyl-D-myo-inositol (R01802, EC 2.7.8.11). Catalysed by CDP-diacylglycerol--inositol 3-phosphatidyltransferase: Pis (118067465).
- 1-Phosphatidyl-D-myo-inositol <=> 1-Phosphatidyl-1D-myo-inositol 3-phosphate. ATP + 1-Phosphatidyl-D-myo-inositol <=> ADP + 1-Phosphatidyl-1D-myo-inositol 3-phosphate (R03362, EC 2.7.1.137, 2.7.1.154). Catalysed by phosphatidylinositol 3-kinase: Pi3K59F (118073066); phosphatidylinositol-4-phosphate 3-kinase: Pi3K68D (118065698).
- 1-Phosphatidyl-D-myo-inositol <=> 1-Phosphatidyl-1D-myo-inositol 3-phosphate. 1-Phosphatidyl-1D-myo-inositol 3-phosphate + H2O <=> 1-Phosphatidyl-D-myo-inositol + Orthophosphate (R03363, EC 3.1.3.67). Catalysed by phosphatidylinositol-3,4,5-trisphosphate 3-phosphatase and dual-specificity protein phosphatase PTEN: Pten (118066888).
- 1-Phosphatidyl-D-myo-inositol <=> 1-Phosphatidyl-1D-myo-inositol 4-phosphate. 1-Phosphatidyl-1D-myo-inositol 4-phosphate + H2O <=> 1-Phosphatidyl-D-myo-inositol + Orthophosphate (R11680, EC 3.1.3.-). Catalysed by phosphatidylinositol 4-phosphatase: Sac1 (118074182).
- 1-Phosphatidyl-1D-myo-inositol 4-phosphate <=> 1-Phosphatidyl-D-myo-inositol 4,5-bisphosphate. 1-Phosphatidyl-D-myo-inositol 4,5-bisphosphate + H2O <=> 1-Phosphatidyl-1D-myo-inositol 4-phosphate + Orthophosphate (R04404, EC 3.1.3.36). Catalysed by inositol polyphosphate 5-phosphatase INPP5B/F: Ocrl (118065288); inositol polyphosphate 5-phosphatase INPP5E: INPP5E (118071411); synaptojanin: Synj (118072701).
- 1-Phosphatidyl-1D-myo-inositol 4-phosphate <=> 1-Phosphatidyl-1D-myo-inositol 3,4-bisphosphate. ATP + 1-Phosphatidyl-1D-myo-inositol 4-phosphate <=> ADP + 1-Phosphatidyl-1D-myo-inositol 3,4-bisphosphate (R05795, EC 2.7.1.154). Catalysed by phosphatidylinositol-4-phosphate 3-kinase: Pi3K68D.
- 2-Polyprenyl-6-methoxyphenol <=> 2-Polyprenyl-6-methoxy-1,4-benzoquinone. 2-Polyprenyl-6-methoxyphenol + Oxygen <=> 2-Polyprenyl-6-methoxy-1,4-benzoquinone + H2O (R08773, EC 1.14.13.-). Catalysed by 4-hydroxy-3-polyprenylbenzoate 5-hydroxylase / 2-methoxy-6-polyprenylphenol 4-hydroxylase: Coq6.
- 2-Polyprenyl-6-methoxy-1,4-benzoquinone <=> 2-Polyprenyl-3-methyl-6-methoxy-1,4-benzoquinone. 2-Polyprenyl-6-methoxy-1,4-benzoquinone + S-Adenosyl-L-methionine <=> 2-Polyprenyl-3-methyl-6-methoxy-1,4-benzoquinone + S-Adenosyl-L-homocysteine (R08774). Catalysed by 2-methoxy-6-polyprenyl-1,4-benzoquinol methylase: Coq5.
- 2-Polyprenyl-3-methyl-6-methoxy-1,4-benzoquinone <=> 2-Polyprenyl-3-methyl-5-hydroxy-6-methoxy-1,4-benzoquinone. 2-Polyprenyl-3-methyl-6-methoxy-1,4-benzoquinone + Reduced acceptor + Oxygen <=> 2-Polyprenyl-3-methyl-5-hydroxy-6-methoxy-1,4-benzoquinone + Acceptor + H2O (R08775, EC 1.14.13.-). Catalysed by 3-demethoxyubiquinol 3-hydroxylase: Coq7.
